A KEGG organism pathway
Organism: Caulobacter vibrioides CB15 (Prokaryotes > Bacteria > Alphaproteobacteria > Caulobacter)
Genes are placed on KEGG's reference pathway by orthology. The organism may not use every step.

Reaction sequence 1 (genes listed for only part of it):
1. p-Xylene => 4-Methylbenzyl alcohol. Reaction R05288. No gene is listed for this step.
2. 4-Methylbenzyl alcohol => p-Tolualdehyde. 4-Methylbenzyl alcohol + NAD+ <=> p-Tolualdehyde + NADH + H+ (R05282, EC 1.1.1.90). Catalysed by aryl-alcohol dehydrogenase: CC_2396.
3. p-Tolualdehyde => Toluate. p-Tolualdehyde + NADP+ + H2O <=> Toluate + NADPH + H+ (R05289, EC 1.2.1.28). Catalysed by benzaldehyde dehydrogenase (NAD): CC_2397.
4. New starting compound: o-Xylene => 2-Methylbenzyl alcohol. Reaction R05442. No gene is listed for this step.
5. 2-Methylbenzyl alcohol => 2-Methylbenzaldehyde. 2-Methylbenzyl alcohol + NAD+ <=> 2-Methylbenzaldehyde + NADH + H+ (R05348, EC 1.1.1.90). Catalysed by aryl-alcohol dehydrogenase: CC_2396.
6. 2-Methylbenzaldehyde => o-Toluate. 2-Methylbenzaldehyde + NADP+ + H2O <=> o-Toluate + NADPH + H+ (R05663, EC 1.2.1.28). Catalysed by benzaldehyde dehydrogenase (NAD): CC_2397.
7. New starting compound: m-Xylene => 3-Methylbenzyl alcohol. Reaction R05443. No gene is listed for this step.
8. 3-Methylbenzyl alcohol => 3-Methylbenzaldehyde. 3-Methylbenzyl alcohol + NAD+ <=> 3-Methylbenzaldehyde + NADH + H+ (R05347, EC 1.1.1.90). Catalysed by aryl-alcohol dehydrogenase: CC_2396.
9. 3-Methylbenzaldehyde => m-Methylbenzoate. 3-Methylbenzaldehyde + NADP+ + H2O <=> m-Methylbenzoate + NADPH + H+ (R05664, EC 1.2.1.28). Catalysed by benzaldehyde dehydrogenase (NAD): CC_2397.

Reaction sequence 2 (genes listed for only part of it):
1. Toluene => Benzyl alcohol. Reaction R02550. No gene is listed for this step.
2. Benzyl alcohol => Benzaldehyde. Benzyl alcohol + NAD+ <=> Benzaldehyde + NADH + H+ (R01763, EC 1.1.1.90). Catalysed by aryl-alcohol dehydrogenase: CC_2396.
3. Benzaldehyde => Benzoate. Benzaldehyde + NAD+ + H2O <=> Benzoate + NADH + H+ (R01419, EC 1.2.1.28). Catalysed by benzaldehyde dehydrogenase (NAD): CC_2397.

Further reactions:
- 2-Hydroxymuconate <=> gamma-Oxalocrotonate (R03966, EC 5.3.2.6). Catalysed by 4-oxalocrotonate tautomerase: CC_2975.
- 2-Hydroxy-2,4-pentadienoate => 4-Hydroxy-2-oxopentanoate. 2-Hydroxy-2,4-pentadienoate + H2O <=> 4-Hydroxy-2-oxopentanoate (R02601, EC 4.2.1.80). Catalysed by 2-keto-4-pentenoate hydratase: CC_1509.
- 2-Hydroxy-5-methyl-cis,cis-muconate <=> 2-Oxo-5-methyl-cis-muconate (R05389, EC 5.3.2.6). Catalysed by 4-oxalocrotonate tautomerase: CC_2975.
- trans-Cinnamate => cis-3-(3-Carboxyethenyl)-3,5-cyclohexadiene-1,2-diol. trans-Cinnamate + Oxygen + NADH + H+ <=> cis-3-(3-Carboxyethenyl)-3,5-cyclohexadiene-1,2-diol + NAD+ (R06783, EC 1.14.12.19). Catalysed by 3-phenylpropionate/trans-cinnamate dioxygenase ferredoxin reductase component: CC_3525.
- 2-Oxo-2,3-dihydrofuran-5-acetate => 3-Oxoadipate. 2-Oxo-2,3-dihydrofuran-5-acetate + H2O <=> 3-Oxoadipate (R02991, EC 3.1.1.24). Catalysed by 3-oxoadipate enol-lactonase / 4-carboxymuconolactone decarboxylase: CC_2411.
- 3,4-Dihydroxybenzoate => 3-Carboxy-cis,cis-muconate. 3,4-Dihydroxybenzoate + Oxygen <=> 3-Carboxy-cis,cis-muconate (R01631, EC 1.13.11.3). Catalysed by protocatechuate 3,4-dioxygenase, alpha subunit: CC_2409; protocatechuate 3,4-dioxygenase, beta subunit: CC_2408.
- 3-Carboxy-cis,cis-muconate => 2-Carboxy-2,5-dihydro-5-oxofuran-2-acetate. 2-Carboxy-2,5-dihydro-5-oxofuran-2-acetate <=> 3-Carboxy-cis,cis-muconate (R03307, EC 5.5.1.2). Catalysed by 3-carboxy-cis,cis-muconate cycloisomerase: CC_2410.
- 2-Carboxy-2,5-dihydro-5-oxofuran-2-acetate => 2-Oxo-2,3-dihydrofuran-5-acetate. 2-Carboxy-2,5-dihydro-5-oxofuran-2-acetate <=> 2-Oxo-2,3-dihydrofuran-5-acetate + CO2 (R03470, EC 4.1.1.44). Catalysed by 3-oxoadipate enol-lactonase / 4-carboxymuconolactone decarboxylase: CC_2411.
- 4-Hydroxybenzoate => 3,4-Dihydroxybenzoate. 4-Hydroxybenzoate + Oxygen + NADPH + H+ <=> 3,4-Dihydroxybenzoate + NADP+ + H2O (R01298, EC 1.14.13.2). Catalysed by p-hydroxybenzoate 3-monooxygenase: CC_2404.
- 3-Hydroxybenzaldehyde => 3-Hydroxybenzoate. 3-Hydroxybenzaldehyde + NAD+ + H2O <=> 3-Hydroxybenzoate + NADH + H+ (R07667, EC 1.2.1.28). Catalysed by benzaldehyde dehydrogenase (NAD): CC_2397.
- Phenol => 4-Hydroxybenzoate. 4-Hydroxybenzoate <=> Phenol + CO2 (R01238, EC 4.1.1.61). Catalysed by flavin prenyltransferase: CC_3290.
- epsilon-Caprolactone => 6-Hydroxyhexanoic acid. epsilon-Caprolactone + H2O <=> 6-Hydroxyhexanoic acid (R03751, EC 3.1.1.17). Catalysed by gluconolactonase: CC_1224, CC_2128.
- Phenylpropanoate => cis-3-(Carboxy-ethyl)-3,5-cyclo-hexadiene-1,2-diol. Phenylpropanoate + Oxygen + NADH + H+ <=> cis-3-(Carboxy-ethyl)-3,5-cyclo-hexadiene-1,2-diol + NAD+ (R06782, EC 1.14.12.19). Catalysed by 3-phenylpropionate/trans-cinnamate dioxygenase ferredoxin reductase component: CC_3525.
- 1-Hydroxymethylnaphthalene => 1-Naphthaldehyde. 1-Hydroxymethylnaphthalene + NAD+ <=> 1-Naphthaldehyde + NADH + H+ (R06917, EC 1.1.1.1). Catalysed by S-(hydroxymethyl)glutathione dehydrogenase / alcohol dehydrogenase: CC_2516, CC_3029.
- (2-Naphthyl)methanol => 2-Naphthaldehyde. (2-Naphthyl)methanol + NAD+ <=> 2-Naphthaldehyde + NADH + H+ (R06927, EC 1.1.1.1). Catalysed by S-(hydroxymethyl)glutathione dehydrogenase / alcohol dehydrogenase: CC_2516, CC_3029.

Name of this pathway: Degradation of aromatic compounds - Caulobacter vibrioides CB15
KEGG pathway ccr01220
Class: Pathway map

Microorganisms are known to be capable of degrading diverse chemical substances including man-made chemicals in the environment that are mostly aromatic compounds. This diagram illustrates combination patterns of reaction modules for biodegradation of aromatic compounds, consisting of three main types of ring dihydroxylation modules, followed by meta- or ortho-cleavage modules, together with an optional preprocessing module for converting methyl group to carboxyl group on the aromatic ring.
